Glycosphingolipid biosynthesis-ganglio series in Homo sapiens
Subsystem of blankName (saracardoso/Metabolic_Models), a genome-scale metabolic model of Homo sapiens. It holds 32 reactions and 24 genes.

- LacCer pool + UDP-N-acetyl-D-galactosamine → GA2 + H+ + UDP in the cytosol. MAR00815 (EC 2.4.1.92), encoded by B4GALNT1.
- GA2 + UDP-galactose → GA1 + H+ + UDP in the cytosol. MAR00816 (EC 2.4.1.62), encoded by B3GALT4.
- CMP-N-acetylneuraminate + GA1 → CMP + GM1b + H+ in the cytosol. MAR00817 (EC 2.4.99.4), encoded by ST3GAL1 or ST3GAL4 or ST3GAL2.
- CMP-N-acetylneuraminate + GM1b → CMP + GD1c + H+ in the cytosol. MAR00822 (EC 2.4.99.-), encoded by ST8SIA5. Closed in the default model.
- CMP-N-acetylneuraminate + GM1b → CMP + GD1a + H+ in the cytosol. MAR00823 (EC 2.4.99.-, 2.4.99.7), encoded by ST6GALNAC5 or ST6GALNAC4 or ST6GALNAC6 or ST6GALNAC3.
- GD1a + H2O → GM1 + N-acetylneuraminate in the cytosol. MAR00838 (EC 3.2.1.18), encoded by NEU2 or NEU3 or NEU4 or NEU1.
- GM1 + H2O → galactose + GM2 in the cytosol. MAR00830 (EC 3.2.1.23), encoded by LCT and GLB1L and GLB1 and TMPPE.
- GM2 + H2O → GM3 + N-acetylgalactosamine in the cytosol. MAR00828 (EC 3.2.1.52), encoded by HEXB or HEXD or HEXA.
- GM3 + H2O → LacCer pool + N-acetylneuraminate in the cytosol. MAR00825 (EC 3.2.1.18), encoded by NEU2 or NEU3 or NEU4 or NEU1. Closed in the default model.
- CMP-N-acetylneuraminate + LacCer pool → CMP + GM3 + H+ in the cytosol. MAR00824 (EC 2.4.99.9), encoded by ST3GAL5. Closed in the default model.
- GM3 + UDP-N-acetyl-D-galactosamine → GM2 + H+ + UDP in the cytosol. MAR00827 (EC 2.4.1.92), encoded by B4GALNT1.
- GM2 + UDP-galactose → GM1 + H+ + UDP in the cytosol. MAR00829 (EC 2.4.1.62), encoded by B3GALT4.
- CMP-N-acetylneuraminate + GM1 → CMP + GD1a + H+ in the cytosol. MAR00837 (EC 2.4.99.4), encoded by ST3GAL1 or ST3GAL4 or ST3GAL2.
- CMP-N-acetylneuraminate + GD1a → CMP + GT1a + H+ in the cytosol. MAR00839 (EC 2.4.99.-), encoded by ST8SIA5. Closed in the default model.
- CMP-N-acetylneuraminate + GT1a → CMP + GQ1b + H+ in the cytosol. MAR00854 (EC 2.4.99.8), encoded by ST8SIA1. Closed in the default model.
- GQ1b + H2O → GT1b + N-acetylneuraminate in the cytosol. MAR00847 (EC 3.2.1.18), encoded by NEU2 or NEU3 or NEU4 or NEU1.
- GT1b + H2O → GD1b + N-acetylneuraminate in the cytosol. MAR00845 (EC 3.2.1.18), encoded by NEU2 or NEU3 or NEU4 or NEU1.
- CMP-N-acetylneuraminate + GD1b → CMP + GT1b + H+ in the cytosol. MAR00844 (EC 2.4.99.4), encoded by ST3GAL1 or ST3GAL4 or ST3GAL2.
- CMP-N-acetylneuraminate + GT1b → CMP + GQ1b + H+ in the cytosol. MAR00846 (EC 2.4.99.-), encoded by ST8SIA5. Closed in the default model.
- CMP-N-acetylneuraminate + GT1b → CMP + GQ1balpha + H+ in the cytosol. MAR00848 (EC 2.4.99.-), encoded by ST6GALNAC6.
- CMP-N-acetylneuraminate + GD1a → CMP + GT1b + H+ in the cytosol. MAR00853 (EC 2.4.99.8), encoded by ST8SIA1. Closed in the default model.
- CMP-N-acetylneuraminate + GM1 → CMP + GD1b + H+ in the cytosol. MAR00852 (EC 2.4.99.8), encoded by ST8SIA1. Closed in the default model.
- GM2 + H2O → GA2 + N-acetylneuraminate in the cytosol. MAR00850 (EC 3.2.1.18), encoded by NEU2 or NEU3 or NEU4 or NEU1. Closed in the default model.
- GA2 + H2O → LacCer pool + N-acetylgalactosamine in the cytosol. MAR00821 (EC 3.2.1.52), encoded by HEXB or HEXD or HEXA.
- CMP-N-acetylneuraminate + GA2 → CMP + GM2 + H+ in the cytosol. MAR00849 (EC 2.4.99.9), encoded by ST6GALNAC2 or ST3GAL5. Closed in the default model.
- CMP-N-acetylneuraminate + GM2 → CMP + GD2 + H+ in the cytosol. MAR00851 (EC 2.4.99.8), encoded by ST8SIA1.
- GD2 + UDP-galactose → GD1b + H+ + UDP in the cytosol. MAR00843 (EC 2.4.1.62), encoded by B3GALT4.
- CMP-N-acetylneuraminate + GM3 → CMP + GD3 + H+ in the cytosol. MAR00841 (EC 2.4.99.8), encoded by ST8SIA1. Closed in the default model.
- GD3 + UDP-N-acetyl-D-galactosamine → GD2 + H+ + UDP in the cytosol. MAR00842 (EC 2.4.1.92), encoded by B4GALNT1. Closed in the default model.
- CMP-N-acetylneuraminate + GD3 → CMP + GT3 + H+ in the cytosol. MAR00855 (EC 2.4.99.8, 2.4.99.-), encoded by ST8SIA5 or ST8SIA1.
- GA1 + H2O → GA2 + galactose in the cytosol. MAR00819 (EC 3.2.1.23), encoded by LCT and GLB1L and GLB1 and TMPPE. Closed in the default model.
- CMP-N-acetylneuraminate + GA1 → CMP + GM1 + H+ in the cytosol. MAR00820 (EC 2.4.99.9), encoded by ST3GAL5. Closed in the default model.

Genes: B4GALNT1, B3GALT4, ST3GAL1, ST3GAL4, ST3GAL2, LCT, GLB1L, GLB1, TMPPE, ST3GAL5, HEXB, HEXD, HEXA, ST8SIA5, ST6GALNAC5, ST6GALNAC4, ST6GALNAC6, ST6GALNAC3, NEU2, NEU3, NEU4, NEU1, ST8SIA1, ST6GALNAC2